Aflatoxin biosynthesis in Selenomonas ruminantium subsp. lactilytica (strain NBRC 103574 / TAM6421)
Subsystem of Path2Models BMID000000140357, a genome-scale metabolic model of Selenomonas ruminantium subsp. lactilytica (strain NBRC 103574 / TAM6421). It holds 1 reaction and 1 gene.
The model assigns no subsystems; reactions are grouped by the KEGG pathway of their KEGG reaction, so a group may be only a fragment of its pathway. Arrows are two-way because the pipeline did not curate directions.

- H(+) + malonyl-CoA(5-) + ADP + phosphate ⇌ acetyl-CoA(4-) + ATP + bicarbonate in the intracellular. Acetyl-CoA:carbon-dioxide ligase (ADP-forming) (EC 6.4.1.2), encoded by SELR_19120. KEGG R00742.